2702.167 (emmamglass/bacterialvaginosis_interactions): Pentose phosphate pathway
Organism: Gardnerella vaginalis
14 reactions and 18 genes.
The model file names no subsystems; reactions are grouped by the subsystem or pathway that their identifiers have in BiGG, VMH, KEGG or MetaCyc, so a group may be only a fragment of its pathway.
Gene identifiers with a prefix, such as gva:HMPREF0424_0298, appear to be sequence matches in KEGG and can belong to other species.

1. Phosphoglucomutase, EC 5.4.2.2, 5.4.2.7
   Ribose 1-phosphate ⇌ alpha-D-Ribose 5-phosphate  (cytosol)
   Genes: gva:HMPREF0424_0298 or stur:STURON_00823

2. Transketolase, EC 2.2.1.1
   D-Xylulose5-phosphate + alpha-D-Ribose 5-phosphate ⇌ Glyceraldehyde3-phosphate + Sedoheptulose7-phosphate  (cytosol)
   Genes: apv:Apar_0129 or gva:HMPREF0424_0902

3. Transaldolase, EC 2.2.1.2
   Glyceraldehyde3-phosphate + Sedoheptulose7-phosphate ⇌ D-fructose-6-phosphate + D-Erythrose4-phosphate  (cytosol)
   Genes: gvg:HMPREF0421_20790

4. D-Fructose 6-phosphate:D-glyceraldehyde-3-phosphate glycolaldehyde transferase, EC 2.2.1.1
   D-Xylulose5-phosphate + D-Erythrose4-phosphate ⇌ 6-O-phosphonato-beta-D-fructofuranose + Glyceraldehyde3-phosphate  (cytosol)
   Genes: apv:Apar_0129 or gva:HMPREF0424_0902

5. Ribokinase, EC 2.7.1.15
   ATP + D-Ribose ⇌ ADP + H+ + ribose-5-phosphate  (cytosol)
   Genes: phau:PH4a_17015 or gvh:HMPREF9231_0377

6. 5-phosphoribose isomerase, EC 5.3.1.6
   ribose-5-phosphate ⇌ D-Ribulose5-phosphate  (cytosol)
   Genes: gvh:HMPREF9231_1170

7. Phosphogluconate Dehydrogenase (Decarboxylating), EC 1.1.1.351, 1.1.1.44
   6-Phospho-D-gluconate + NADP ⇌ NADPH + CO2 + D-Ribulose5-phosphate  (cytosol)
   Genes: snu:SPNA45_01674 or gvg:HMPREF0421_20299 or gvg:HMPREF0421_21329

8. Erythrose-4-Phosphate Epimerase, EC 5.1.3.1
   D-Ribulose5-phosphate ⇌ D-Xylulose5-phosphate  (cytosol)
   Genes: gvh:HMPREF9231_0758

9. D-Xylulose 5-Phosphate D-Glyceraldehyde-3-Phosphate-Lyase (Adding Phosphate; Acetyl-Phosphate-Forming), EC 4.1.2.22, 4.1.2.9
   Phosphate + D-Xylulose5-phosphate → H2O + Glyceraldehyde3-phosphate + Acetylphosphate  (cytosol)
   Genes: gva:HMPREF0424_0625

10. 5-phosphoribose pyrophosphorylase, EC 2.7.6.1
   ATP + ribose-5-phosphate ⇌ AMP + H+ + PRPP  (cytosol)
   Genes: gvh:HMPREF9231_0708 or gvh:HMPREF9231_0378

11. Deoxyribokinase, EC 2.7.1.15
   deoxyribose-5-phosphate + ADP + H+ ⇌ Thyminose + ATP  (cytosol)
   Genes: phau:PH4a_17015 or gvh:HMPREF9231_0377

12. 6-phosphoglucose dehydrogenase, EC 1.1.1.49
   NADP + beta-D-Glucose 6-phosphate ⇌ NADPH + H+ + 6-phospho-D-glucono-1-5-lactone  (cytosol)
   Genes: gvg:HMPREF0421_21326

13. 6-Phosphogluconolactonase, EC 3.1.1.31
   6-phospho-D-glucono-1-5-lactone + H2O ⇌ H+ + 6-Phospho-D-gluconate  (cytosol)
   Genes: gvg:HMPREF0421_21328

14. Gluconokinase, EC 2.7.1.12
   GLCN + ATP ⇌ ADP + H+ + 6-Phospho-D-gluconate  (cytosol)
   Genes: gvg:HMPREF0421_20297

Genes: gvh:HMPREF9231_1170, gvg:HMPREF0421_20790, snu:SPNA45_01674, gvg:HMPREF0421_20299, gvg:HMPREF0421_21329, apv:Apar_0129, gva:HMPREF0424_0902, gvh:HMPREF9231_0708, gvh:HMPREF9231_0378, gva:HMPREF0424_0298, stur:STURON_00823, gva:HMPREF0424_0625, gvg:HMPREF0421_21328, phau:PH4a_17015, gvh:HMPREF9231_0377, gvh:HMPREF9231_0758, gvg:HMPREF0421_21326, gvg:HMPREF0421_20297